Path2Models BMID000000142516: Taurine and hypotaurine metabolism
Organism: Thermus thermophilus JL-18
4 reactions and 9 genes.
The model assigns no subsystems; reactions are grouped by the KEGG pathway of their KEGG reaction, so a group may be only a fragment of its pathway. Arrows are two-way because the pipeline did not curate directions.

- H2O + L-alanine zwitterion + NAD(+) <=> H(+) + NADH(2-) + NH4(+) + pyruvate in the intracellular. L-Alanine:NAD+ oxidoreductase (deaminating) (EC 1.4.1.1), encoded by TtJL18_0187 or TtJL18_0600 or TtJL18_0233.
- H2O + NAD(+) + L-glutamate <=> H(+) + NADH(2-) + NH4(+) + 2-oxoglutarate in the intracellular. L-glutamate:NAD+ oxidoreductase (deaminating) (EC 1.4.1.2, 1.4.1.3, 1.4.1.4), encoded by TtJL18_0468 or TtJL18_0469 or TtJL18_0578 or TtJL18_1745.
- 2-oxoglutarate + taurine <=> sulfoacetaldehyde + L-glutamate in the intracellular. taurine:2-oxoglutarate aminotransferase (EC 2.6.1.55), encoded by TtJL18_2079.
- taurine + (5-L-Glutamyl)-peptide <=> a peptide + 5-Glutamyl-taurine in the intracellular. (5-L-glutamyl)-peptide:taurine 5-glutamyltransferase (EC 2.3.2.2), encoded by TtJL18_1296.